RNA polymerase - Dokdonia sp. MED134
KEGG pathway dok03020
Organism: Dokdonia sp. MED134 (Prokaryotes > Bacteria > Bacteroidota > Dokdonia)
Derived from the reference map by orthology, which does not show that the pathway is active here.
Class: Genetic Information Processing > Transcription

Genes:
  rpoB (MED134_02420): DNA-directed RNA polymerase beta chain [K03043; EC 2.7.7.6]
  rpoC (MED134_02425): DNA-directed RNA polymerase beta' chain [K03046; EC 2.7.7.6]
  rpoA (MED134_12541): DNA-directed RNA polymerase, alpha subunit [K03040; EC 2.7.7.6]
